Cofactor and Prosthetic Group Biosynthesis in Nitrosomonas europaea
Subsystem of iGC535_Benzene (abzuniga22/gem3), a genome-scale metabolic model of Nitrosomonas europaea. It holds 79 reactions and 66 genes.

reaction | equation | compartment | EC | gene rule | PMID
AMPMS2: 4-amino-2-methyl-5-phosphomethylpyrimidine synthetase | 5-amino-1-(5-phospho-D-ribosyl)imidazole + H2O + Nicotinamide adenine dinucleotide => 4-Amino-2-methyl-5-phosphomethylpyrimidine + 2 Formate + 3 H+ + Nicotinamide adenine dinucleotide - reduced | cytosol | - | ALW85_RS00210 | -
ASPO3: L-aspartate oxidase | L-Aspartate + Ubiquinone-8 => H+ + Iminoaspartate + Ubiquinol-8 | cytosol | - | ALW85_RS09850 | -
ASPO4: L-aspartate oxidase | L-Aspartate + Menaquinone 8 => H+ + Iminoaspartate + Menaquinol 8 | cytosol | - | ALW85_RS09850 | -
ASPO5: L-aspartate oxidase | L-Aspartate + Fumarate => H+ + Iminoaspartate + Succinate | cytosol | 1.5.99 | ALW85_RS09850 | -
ASPO6: L-aspartate oxidase | O2 + L-Aspartate => H+ + Iminoaspartate + Hydrogen peroxide | cytosol | 1.4.3.16 | ALW85_RS09850 | -
CBIAT: Cobinamide adenyltransferase | ATP + H+ + Cobinamide <=> Inorganic triphosphate + Adenosyl cobinamide | cytosol | 2.5.1.17 | ALW85_RS03325 | -
CBLAT: Cob(I)alamin adenosyltransferase | ATP + H+ + Cob(I)alamin <=> Adenosylcobalamin + Inorganic triphosphate | cytosol | 2.5.1.17 | ALW85_RS03325 | -
DBTS: Dethiobiotin synthase | ATP + CO2 + 7,8-Diaminononanoate => ADP + 3 H+ + Phosphate + Dethiobiotin | cytosol | 6.3.3.3 | ALW85_RS11980 | -
BTS5: Biotin synthase | S-Adenosyl-L-methionine + [2Fe-2S] iron-sulfur cluster + Dethiobiotin => Biotin + 5'-Deoxyadenosine + H+ + L-Methionine + [2Fe-1S] desulfurated iron-sulfur cluster | cytosol | - | ALW85_RS12000 | -
S2FE2SR: SUF [2Fe-2S] regeneration | ATP + H2O + [2Fe-1S] desulfurated iron-sulfur cluster + SufSE with bound sulfur + SufBCD scaffold complex => ADP + 5 H+ + Phosphate + SufBCD with bound [2Fe-2S] cluster + SufSE sulfur acceptor complex | cytosol | - | ALW85_RS07585 and ALW85_RS07580 and ALW85_RS07575 and ALW85_RS03020 | -
S2FE2SS2: SUF [2Fe-2S] Synthesis II | ATP + 2 Fe2+ + H2O + Flavin adenine dinucleotide reduced + SufBCD with bound [2Fe-2S] cluster + 2 SufSE with bound sulfur => ADP + Flavin adenine dinucleotide oxidized + 7 H+ + Phosphate + 2 SufSE sulfur acceptor complex + SufBCD with two bound [2Fe-2S] clusters | cytosol | - | ALW85_RS03020 and ALW85_RS07585 and ALW85_RS07575 and ALW85_RS07580 | -
S4FE4SR: SUF [4Fe-4S] Reduction | 2 H+ + Flavin adenine dinucleotide reduced + SufBCD with two bound [2Fe-2S] clusters => Flavin adenine dinucleotide oxidized + SufBCD with bound [4Fe-4S] cluster | cytosol | - | ALW85_RS07585 and ALW85_RS07580 and ALW85_RS07575 | -
S4FE4ST: SUF [4Fe-4S] Transfer | 4 H+ + SufBCD with bound [4Fe-4S] cluster => [4Fe-4S] iron-sulfur cluster + SufBCD scaffold complex | cytosol | - | ALW85_RS07590 and ALW85_RS07585 and ALW85_RS07580 and ALW85_RS07575 | -
LIPOS: Lipoate synthase | 2 S-Adenosyl-L-methionine + H+ + Nicotinamide adenine dinucleotide + [4Fe-4S] iron-sulfur cluster + Octanoate (protein bound) => 2 5'-Deoxyadenosine + 2 Fe2+ + 2 L-Methionine + Nicotinamide adenine dinucleotide - reduced + [2Fe-2S] iron-sulfur cluster + Lipoate (protein bound) | cytosol | - | ALW85_RS07785 | -
FCLT: Ferrochelatase | Fe2+ + Protoporphyrin => 2 H+ + Protoheme | cytosol | 4.99.1.1 | ALW85_RS07720 | -
S2FE2SS: SUF [2Fe-2S] Synthesis | ATP + 2 Fe2+ + H2O + Flavin adenine dinucleotide reduced + 2 SufSE with bound sulfur + SufBCD scaffold complex => ADP + Flavin adenine dinucleotide oxidized + 7 H+ + Phosphate + SufBCD with bound [2Fe-2S] cluster + 2 SufSE sulfur acceptor complex | cytosol | - | ALW85_RS03020 and ALW85_RS07585 and ALW85_RS07575 and ALW85_RS07580 | -
S2FE2ST: SUF [2Fe-2S] Transfer | 4 H+ + SufBCD with bound [2Fe-2S] cluster => [2Fe-2S] iron-sulfur cluster + SufBCD scaffold complex | cytosol | - | ALW85_RS07590 and ALW85_RS07585 and ALW85_RS07580 and ALW85_RS07575 | -
SCYSDS: SUF Cysteine desulfuration | L-Cysteine + SufSE sulfur acceptor complex => L-Alanine + SufSE with bound sulfur | cytosol | - | ALW85_RS07570 and ALW85_RS07565 | -
ALATA_L2: Alanine transaminase | L-Alanine + Pyridoxal 5'-phosphate => Pyruvate + Pyridoxamine 5'-phosphate | cytosol | - | ALW85_RS07500 | -
AOXSr2: 8-amino-7-oxononanoate synthase | L-Alanine + Pimeloyl-[acyl-carrier protein] => Acyl carrier protein + CO2 + 8-Amino-7-oxononanoate | cytosol | 2.3.1.47 | ALW85_RS11995 | -
AOXSr: 8-amino-7-oxononanoate synthase | L-Alanine + H+ + Pimeloyl-CoA <=> CO2 + Coenzyme A + 8-Amino-7-oxononanoate | cytosol | 2.3.1.47 | ALW85_RS11995 | -
SHCHF: Sirohydrochlorin ferrochelatase | Fe2+ + Sirohydrochlorin => 3 H+ + Siroheme | cytosol | 4.99.1.4 | ALW85_RS02810 | -
BTS4: Biotin synthase | S-Adenosyl-L-methionine + Dethiobiotin + Sulfur => Biotin + 5'-Deoxyadenosine + H+ + L-Methionine | cytosol | 2.8.1.6 | ALW85_RS12000 | -
DHNCOAT: 1,4-dihydroxy-2-napthoyl-CoA thioesterase | H2O + 1,4-dihydroxy-2-napthoyl-CoA => Coenzyme A + H+ + 1,4-Dihydroxy-2-naphthoate | cytosol | - | ALW85_RS01110 | -
DHPPDA2: Diaminohydroxyphosphoribosylaminopryrimidine deaminase (25drapp) | H+ + H2O + 2,5-Diamino-6-(ribosylamino)-4-(3H)-pyrimidinone 5'-phosphate => 5-Amino-6-(5'-phosphoribosylamino)uracil + Ammonium | cytosol | 3.5.4.26 | ALW85_RS04145 | -
DMQMT: 3-Dimethylubiquinonol 3-methyltransferase | S-Adenosyl-L-methionine + 2-Octaprenyl-3-methyl-5-hydroxy-6-methoxy-1,4-benzoquinol => S-Adenosyl-L-homocysteine + H+ + Ubiquinol-8 | cytosol | 2.1.1.64 | ALW85_RS13285 | -
E4PD: Erythrose 4-phosphate dehydrogenase | D-Erythrose 4-phosphate + H2O + Nicotinamide adenine dinucleotide <=> 2 H+ + Nicotinamide adenine dinucleotide - reduced + 4-Phospho-D-erythronate | cytosol | 1.2.1.72 | ALW85_RS01725 | -
PERD: Erythronate 4-phosphate (4per) dehydrogenase | Nicotinamide adenine dinucleotide + 4-Phospho-D-erythronate <=> H+ + Nicotinamide adenine dinucleotide - reduced + 2-Oxo-3-hydroxy-4-phosphobutanoate | cytosol | 1.1.1.290 | (ALW85_RS01765) or (ALW85_RS08790) | -
OHPBAT: O-Phospho-4-hydroxy-L-threonine:2-oxoglutarate aminotransferase | L-Glutamate + 2-Oxo-3-hydroxy-4-phosphobutanoate <=> 2-Oxoglutarate + O-Phospho-4-hydroxy-L-threonine | cytosol | 2.6.1.52 | ALW85_RS01760 | -
PDX5PS: Pyridoxine 5'-phosphate synthase | 1-deoxy-D-xylulose 5-phosphate + Nicotinamide adenine dinucleotide + O-Phospho-4-hydroxy-L-threonine => CO2 + H+ + 2 H2O + Nicotinamide adenine dinucleotide - reduced + Phosphate + Pyridoxine 5'-phosphate | cytosol | - | ALW85_RS12110 and ALW85_RS04615 | -
PDX5POi: Pyridoxine 5'-phosphate oxidase | O2 + Pyridoxine 5'-phosphate => Pyridoxal 5'-phosphate + Hydrogen peroxide | cytosol | 1.4.3.5 | ALW85_RS06370 | -
ALATA_D2: D-alanine transaminase | D-Alanine + Pyridoxal 5'-phosphate => Pyruvate + Pyridoxamine 5'-phosphate | cytosol | - | ALW85_RS07500 | -
FADRx2: FAD reductase | Flavin adenine dinucleotide oxidized + H+ + Nicotinamide adenine dinucleotide phosphate - reduced => Nicotinamide adenine dinucleotide phosphate + Flavin adenine dinucleotide reduced | cytosol | 1.5.1.30, 1.5.1.45 | ALW85_RS04460 and ALW85_RS04465 | -
FALDH2: Formaldehyde dehydrogenase | Nicotinamide adenine dinucleotide + Hydroxymethylglutathione <=> H+ + Nicotinamide adenine dinucleotide - reduced + S-Formylglutathione | cytosol | 1.1.1, 1.1.1.284 | ALW85_RS04745 | -
SFGTHi: S-Formylglutathione hydralase | H2O + S-Formylglutathione => Formate + H+ + Reduced glutathione | cytosol | 3.1.2.12 | ALW85_RS04750 | -
FMNRx2: FMN reductase | FMN + H+ + Nicotinamide adenine dinucleotide phosphate - reduced => Nicotinamide adenine dinucleotide phosphate + Reduced FMN | cytosol | 1.5.1.-, 1.5.1.38, 1.5.1.39 | ALW85_RS05235 | -
GDPDPK: GDP diphosphokinase | ATP + GDP => AMP + H+ + Guanosine 3',5'-bis(diphosphate) | cytosol | 2.7.6.5 | ALW85_RS01940 | -
PPGPPDP: Guanosine-3',5'-bis(diphosphate) 3'-diphosphatase | H2O + Guanosine 3',5'-bis(diphosphate) => GDP + Diphosphate | cytosol | 3.1.7.2 | ALW85_RS01940 | -
GDPTPDP: Guanosine 3'-diphosphate 5'-triphosphate 3'-diphosphatase | Guanosine 3'-diphosphate 5'-triphosphate + H2O => GTP + Diphosphate | cytosol | 3.1.7.2 | ALW85_RS01940 | -
GTHS: Glutathione synthetase | ATP + Glycine + Gamma-L-Glutamyl-L-cysteine => ADP + H+ + Phosphate + Reduced glutathione | cytosol | 6.3.2.3 | ALW85_RS06740 | -
HBZOPT: Hydroxybenzoate octaprenyltransferase | All-trans-Octaprenyl diphosphate + 4-Hydroxybenzoate => Diphosphate + 3-Octaprenyl-4-hydroxybenzoate | cytosol | 2.5.1.39 | ALW85_RS09580 | -
OPHBDC: Octaprenyl-hydroxybenzoate decarboxylase | H+ + 3-Octaprenyl-4-hydroxybenzoate => CO2 + 2-Octaprenylphenol | cytosol | 4.1.1.98 | ALW85_RS09585 | -
OPHHX: 2-Octaprenylphenol hydroxylase | 0.5 O2 + 2-Octaprenylphenol => 2-Octaprenyl-6-hydroxyphenol | cytosol | - | ALW85_RS09735 | -
OHPHM: 2-octaprenyl-6-hydroxyphenol methylase | S-Adenosyl-L-methionine + 2-Octaprenyl-6-hydroxyphenol => S-Adenosyl-L-homocysteine + H+ + 2-Octaprenyl-6-methoxyphenol | cytosol | 2.1.1.222 | ALW85_RS13285 | -
I2FE2ST: ISC [2Fe-2S] Transfer | 4 H+ + IscU with bound [2Fe-2S] cluster => [2Fe-2S] iron-sulfur cluster + IscU scaffold protein | cytosol | - | ALW85_RS07590 and ALW85_RS07565 | -
I4FE4ST: ISC [4Fe-4S] Transfer | 4 H+ + IscU with bound [4Fe-4S] cluster => IscU scaffold protein + [4Fe-4S] iron-sulfur cluster | cytosol | - | ALW85_RS07590 and ALW85_RS07565 | -
LIPOCT: Lipoyl(octanoyl) transferase | H+ + Octanoyl-ACP (n-C8:0ACP) => Acyl carrier protein + Octanoate (protein bound) | cytosol | - | ALW85_RS07780 | -
MPTSS: Molybdopterin synthase sulfurylase | ATP + H+ + MoaD Protein with carboxylate => Diphosphate + MoaD Protein with bound AMP | cytosol | - | ALW85_RS12270 | -
NADDP: NAD diphosphatase | H2O + Nicotinamide adenine dinucleotide => AMP + 2 H+ + NMN | cytosol | 3.6.1.22, 3.6.1.9 | ALW85_RS09125 | -
NMNDA: Nicotinamide-nucleotide amidase | H2O + NMN => Ammonium + Nicotinate D-ribonucleotide | cytosol | 3.5.1.42 | ALW85_RS13355 | -
OMBZLM: 2-Octaprenyl-6-methoxy-benzoquinol methylase | S-Adenosyl-L-methionine + 2-Octaprenyl-6-methoxy-1,4-benzoquinol => S-Adenosyl-L-homocysteine + H+ + 2-Octaprenyl-3-methyl-6-methoxy- 1,4-benzoquinol | cytosol | 2.1.1.201 | ALW85_RS05940 | -
SHCHD2: Sirohydrochlorin dehydrogenase (NAD) | Dihydrosirohydrochlorin + Nicotinamide adenine dinucleotide => H+ + Nicotinamide adenine dinucleotide - reduced + Sirohydrochlorin | cytosol | 1.3.1.76 | ALW85_RS02810 | -
TYRL: Tyrosine lyase | S-Adenosyl-L-methionine + Nicotinamide adenine dinucleotide phosphate - reduced + L-Tyrosine => 5'-Deoxyadenosine + H+ + L-Methionine + Nicotinamide adenine dinucleotide phosphate + Dehydroglycine + P-Cresol | cytosol | 4.1.99.19 | ALW85_RS01500 | -
THZPSN3: Thiazole phosphate synthesis | ATP + 1-deoxy-D-xylulose 5-phosphate + H+ + Nicotinamide adenine dinucleotide phosphate - reduced + IscS with bound sulfur + Dehydroglycine => 4-Methyl-5-(2-phosphoethyl)-thiazole + AMP + CO2 + 2 H2O + Nicotinamide adenine dinucleotide phosphate + Diphosphate + IscS sulfur acceptor protein | cytosol | - | ALW85_RS00905 and ALW85_RS07455 and ALW85_RS12270 | -
ICYSDS: ISC Cysteine desulfuration | L-Cysteine + IscS sulfur acceptor protein => L-Alanine + IscS with bound sulfur | cytosol | - | ALW85_RS00905 | -
UPPDC1: Uroporphyrinogen decarboxylase (uroporphyrinogen III) | 4 H+ + Uroporphyrinogen III => 4 CO2 + Coproporphyrinogen III | cytosol | 4.1.1.37 | ALW85_RS02350 | -
CPPPGO: Coproporphyrinogen oxidase (O2 required) | O2 + Coproporphyrinogen III + 2 H+ => 2 CO2 + 2 H2O + Protoporphyrinogen IX | cytosol | 1.3.3.3 | ALW85_RS09770 | -
CPPPGO2: Oxygen Independent coproporphyrinogen-III oxidase | 2 S-Adenosyl-L-methionine + Coproporphyrinogen III => 2 CO2 + 2 5'-Deoxyadenosine + 2 L-Methionine + Protoporphyrinogen IX | cytosol | 1.3.98.3, 1.3.99.22 | ALW85_RS01470 | -
ACPS1: Acyl-carrier protein synthase | Coenzyme A + Apoprotein => Acyl carrier protein + H+ + Adenosine 3',5'-bisphosphate | cytosol | 2.7.8.7 | ALW85_RS12105 | -
THZPSN: Thiazole phosphate synthesis | ATP + L-Cysteine + 1-deoxy-D-xylulose 5-phosphate + L-Tyrosine => 4-Methyl-5-(2-phosphoethyl)-thiazole + L-Alanine + AMP + CO2 + H+ + H2O + Diphosphate + 4-Hydroxy-benzyl alcohol | cytosol | - | (ALW85_RS07570 or ALW85_RS00905) and (ALW85_RS12270) | -
ADCL: 4-aminobenzoate synthase | 4-amino-4-deoxychorismate => 4-Aminobenzoate + H+ + Pyruvate | cytosol | 4.1.3.38 | ALW85_RS09575 | -
GTPCI: GTP cyclohydrolase I | GTP + H2O => Formate + H+ + 2-Amino-4-hydroxy-6-(erythro-1,2,3-trihydroxypropyl)dihydropteridine triphosphate | cytosol | 3.5.4.16 | ALW85_RS06040 | -
DNTPPA: Dihydroneopterin triphosphate pyrophosphatase | H2O + 2-Amino-4-hydroxy-6-(erythro-1,2,3-trihydroxypropyl)dihydropteridine triphosphate => H+ + Diphosphate + Dihydroneopterin monophosphate | cytosol | 3.6.1.67 | ALW85_RS11770 or ALW85_RS11575 | -
DNMPPA: Dihydroneopterin monophosphate dephosphorylase | H2O + Dihydroneopterin monophosphate => Dihydroneopterin + Phosphate | cytosol | 3.6.1, 3.6.1.- | ALW85_RS06855 | -
DHNPA2r: Dihydroneopterin aldolase reversible | Dihydroneopterin <=> Glycolaldehyde + 6-hydroxymethyl dihydropterin | cytosol | 4.1.2.25 | ALW85_RS01155 | -
HPPK2: 6-hydroxymethyl-dihydropterin pyrophosphokinase | ATP + 6-hydroxymethyl dihydropterin => 6-hydroxymethyl-dihydropterin pyrophosphate + AMP + H+ | cytosol | 2.7.6.3 | ALW85_RS00400 | -
RBFSb: Riboflavin synthase | 2 6,7-Dimethyl-8-(1-D-ribityl)lumazine => 4-(1-D-Ribitylamino)-5-aminouracil + Riboflavin | cytosol | 2.5.1.9 | ALW85_RS13325 | -
FLVR: Flavin reductase | H+ + Nicotinamide adenine dinucleotide phosphate - reduced + Riboflavin => Nicotinamide adenine dinucleotide phosphate + Reduced riboflavin | cytosol | 1.5.1.30, 1.5.1.41 | ALW85_RS03125 or (ALW85_RS04465 and ALW85_RS04460) | -
PMDPHT: Pyrimidine phosphatase | 5-Amino-6-(5'-phosphoribitylamino)uracil + H2O => 4-(1-D-Ribitylamino)-5-aminouracil + Phosphate | cytosol | 3.1.3.-, 3.1.3.104 | ALW85_RS13325 and ALW85_RS13335 | -
MALCOAMT: Malonyl-CoA methyltransferase | S-Adenosyl-L-methionine + Malonyl CoA => S-Adenosyl-L-homocysteine + Malonyl-CoA methyl ester | cytosol | - | ALW85_RS11985 | -
OGMEACPS: 3-Oxo-glutaryl-[ACP] methyl ester synthase | H+ + Malonyl-[acyl-carrier protein] + Malonyl-CoA methyl ester => CO2 + Coenzyme A + 3-Oxo-glutaryl-[acyl-carrier protein] methyl ester | cytosol | - | ALW85_RS08590 | -
OGMEACPR: 3-Oxo-glutaryl-[ACP] methyl ester reductase | H+ + Nicotinamide adenine dinucleotide phosphate - reduced + 3-Oxo-glutaryl-[acyl-carrier protein] methyl ester => Nicotinamide adenine dinucleotide phosphate + 3-Hydroxyglutaryl-[acyl-carrier protein] methyl ester | cytosol | - | ALW85_RS08600 | -
OGMEACPD: 3-Oxo-glutaryl-[ACP] methyl ester dehydratase | 3-Hydroxyglutaryl-[acyl-carrier protein] methyl ester => H2O + Enoylglutaryl-[acyl-carrier protein] methyl ester | cytosol | 4.2.1.59 | ALW85_RS08890 | -
EGMEACPR: Enoylglutaryl-[ACP] methyl ester reductase | H+ + Nicotinamide adenine dinucleotide phosphate - reduced + Enoylglutaryl-[acyl-carrier protein] methyl ester => Nicotinamide adenine dinucleotide phosphate + Glutaryl-[acyl-carrier protein] methyl ester | cytosol | 1.3.1.10 | ALW85_RS11515 | -
OPMEACPS: 3-Oxo-pimeloyl-[ACP] methyl ester synthase | H+ + Malonyl-[acyl-carrier protein] + Glutaryl-[acyl-carrier protein] methyl ester => Acyl carrier protein + CO2 + 3-Oxo-pimeloyl-[acyl-carrier protein] methyl ester | cytosol | - | ALW85_RS08610 | -
OPMEACPR: 3-Oxo-pimeloyl-[ACP] methyl ester reductase | H+ + Nicotinamide adenine dinucleotide phosphate - reduced + 3-Oxo-pimeloyl-[acyl-carrier protein] methyl ester => Nicotinamide adenine dinucleotide phosphate + 3-Hydroxypimeloyl-[acyl-carrier protein] methyl ester | cytosol | - | ALW85_RS08600 | -
OPMEACPD: 3-Oxo-pimeloyl-[ACP] methyl ester dehydratase | 3-Hydroxypimeloyl-[acyl-carrier protein] methyl ester => H2O + Enoylpimeloyl-[acyl-carrier protein] methyl ester | cytosol | 4.2.1.59 | ALW85_RS08890 | -
EPMEACPR: Enoylpimeloyl-[ACP] methyl ester reductase | H+ + Nicotinamide adenine dinucleotide phosphate - reduced + Enoylpimeloyl-[acyl-carrier protein] methyl ester => Nicotinamide adenine dinucleotide phosphate + Pimeloyl-[acyl-carrier protein] methyl ester | cytosol | 1.3.1.10 | ALW85_RS11515 | -
PMEACPE: Pimeloyl-[ACP] methyl ester esterase | H2O + Pimeloyl-[acyl-carrier protein] methyl ester => Pimeloyl-[acyl-carrier protein] + Methanol | cytosol | 3.1.1.85 | ALW85_RS11990 | -

Genes: ALW85_RS07500, ALW85_RS00210, ALW85_RS11995, ALW85_RS09850, ALW85_RS12000, ALW85_RS03325, ALW85_RS09770, ALW85_RS11980, ALW85_RS01110, ALW85_RS04145, ALW85_RS13285, ALW85_RS01725, ALW85_RS11515, ALW85_RS04460, ALW85_RS04465, ALW85_RS04745, ALW85_RS07720, ALW85_RS03125, ALW85_RS05235, ALW85_RS01940, ALW85_RS06740, ALW85_RS09580, ALW85_RS00400, ALW85_RS07590, ALW85_RS07565, ALW85_RS07780, ALW85_RS07785, ALW85_RS12270, ALW85_RS09125, ALW85_RS13355, ALW85_RS08890, ALW85_RS08600, ALW85_RS08590, ALW85_RS01760, ALW85_RS05940, ALW85_RS09585, ALW85_RS12110, ALW85_RS04615, ALW85_RS11990, ALW85_RS07585, ALW85_RS07580, ALW85_RS07575, ALW85_RS03020, ALW85_RS07570, ALW85_RS04750, ALW85_RS02810, ALW85_RS00905, ALW85_RS07455, ALW85_RS01500, ALW85_RS02350, ALW85_RS12105, ALW85_RS01470, ALW85_RS11770, ALW85_RS11575, ALW85_RS09735, ALW85_RS09575, ALW85_RS01155, ALW85_RS06855, ALW85_RS06040, ALW85_RS13325, ALW85_RS13335, ALW85_RS08610, ALW85_RS11985, ALW85_RS06370, ALW85_RS01765, ALW85_RS08790